NAD metabolism in Escherichia coli CFT073
Subsystem of AGORA2 Escherichia coli CFT073, a genome-scale metabolic model of Escherichia coli CFT073, version 2.01. It holds 20 reactions and 31 genes.

reaction | equation | compartment | EC | gene rule | PMID
ASPO1: L-aspartate oxidase | L-aspartate + H2O + O2 → Hydrogen peroxide + Ammonium + Oxaloacetate | cytosol | 1.4.3.16 | WP_001094474.1 or C_RS14710 | -
ASPO5: L-aspartate oxidase | L-aspartate + Fumarate → H+ + Iminoaspartate + Succinate | cytosol | 1.4.3.16 | - | -
QULNS: quinolinate synthase | Dihydroxyacetone phosphate + Iminoaspartate → 2 H2O + phosphate + quinolinate(2-) | cytosol | 4.1.99.- | 199310.4.785.peg | -
NNDPR: Nicotinate-Nucleotide Diphosphorylase (Carboxylating) | 2 H+ + 5-Phospho-alpha-D-ribose 1-diphosphate + quinolinate(2-) → CO2 + Nicotinate D-ribonucleotide + Diphosphate | cytosol | 2.4.2.19 | 199310.4.122.peg | -
NNATr: Nicotinate-Nucleotide Adenylyltransferase | ATP + H+ + Nicotinate D-ribonucleotide → Deamino-NAD+ + Diphosphate | cytosol | 2.7.7.1, 2.7.7.18 | 199310.4.693.peg | -
NADS1: NAD synthase (nh3) | ATP + Deamino-NAD+ + Ammonium → AMP + H+ + NAD+ + Diphosphate | cytosol | 6.3.1.5, 6.3.5.1 | 199310.4.2004.peg | -
NADS2: NAD Synthase (Glutamine-Hydrolysing) | ATP + Deamino-NAD+ + L-glutamine + H2O → AMP + L-glutamate + H+ + NAD+ + Diphosphate | cytosol | 6.3.5.1 | WP_000970080.1 | -
NNDMBRT: Nicotinate-nucleotide dimethylbenzimidazole phosphoribosyltransferase | 5,6-Dimethylbenzimidazole + Nicotinate D-ribonucleotide → N1-(5-Phospho-alpha-D-ribosyl)-5,6-dimethylbenzimidazole + H+ + Nicotinate | cytosol | 2.4.2.21 | C_RS11740 or WP_001166163.1 | -
NAPRT: NAPRTase | H+ + Nicotinate + 5-Phospho-alpha-D-ribose 1-diphosphate → Nicotinate D-ribonucleotide + Diphosphate | cytosol | 2.4.2.11 | WP_001304764.1 or C_RS05055 | -
NT5C: Nicotinate D-Ribonucleotide Phosphohydrolase | H2O + Nicotinate D-ribonucleotide → Nicotinate D-ribonucleoside + phosphate | cytosol | 3.1.3.-, 3.1.3.5 | C_RS23135 or C_RS02760 or C_RS23140 or C_RS23150 | -
NP1_r: nucleotide phosphatase | H+ + Nicotinate + alpha-D-Ribose 1-phosphate ⇌ Nicotinate D-ribonucleoside + phosphate | cytosol | 2.4.2.1 | C_RS25835 or (WP_000283878.1 or WP_000224879.1) | -
ASPO6: L-aspartate oxidase | L-aspartate + O2 → Hydrogen peroxide + H+ + Iminoaspartate | cytosol | 1.4.3.16 | 199310.4.2923.peg | -
NADK: NAD Kinase | ATP + NAD+ → ADP + H+ + NADP+ | cytosol | 2.7.1.23 | C_RS14910 | -
NADK2: NAD kinase (dTTP) | dTTP + NAD+ → dTDP + H+ + NADP+ | cytosol | 2.7.1.23 | C_RS14910 | -
NADPPPS: NADP phosphatase | H2O + NADP+ → NAD+ + phosphate | cytosol | 3.1.3.-, 3.1.3.1, 3.1.3.2 | WP_001298457.1 | -
NMNAT: nicotinamide-nucleotide adenylyltransferase | ATP + H+ + NMN → NAD+ + Diphosphate | cytosol | 2.7.7.1, 2.7.7.18 | (C_RS23825 or C_RS25870) or C_RS03395 | -
NMNPH: NMN phosphatase | ADP + H+ + NMN → ATP + N-Ribosylnicotinamide | cytosol | 3.1.3.2 | (C_RS23825 or C_RS25870) or C_RS00130 | -
PNP: Purine-Nucleoside Phosphorylase | phosphate + N-Ribosylnicotinamide ⇌ H+ + Nicotinamide + alpha-D-Ribose 1-phosphate | cytosol | 2.4.2.-, 2.4.2.1 | C_RS25835 or (WP_000224879.1 or WP_000283878.1) | -
NNAM: nicotinamidase | H2O + Nicotinamide → Nicotinate + Ammonium | cytosol | 3.5.1.19 | C_RS10275 | -
THD1: NAD(P) transhydrogenase (B-specific) | NAD+ + NADPH ⇌ NADH + NADP+ | cytosol | 1.6.1.1 | (C_RS23270 or WP_001120806.1) or C_RS09405 or (C_RS09400 or WP_000014036.1) | -

Genes: WP_001094474.1, C_RS14710, 199310.4.2923.peg, C_RS14910, WP_001298457.1, 199310.4.2004.peg, WP_000970080.1, WP_001304764.1, C_RS05055, C_RS23825, C_RS25870, C_RS03395, C_RS00130, C_RS10275, 199310.4.693.peg, C_RS11740, WP_001166163.1, 199310.4.122.peg, C_RS25835, WP_000283878.1, WP_000224879.1, C_RS23135, C_RS02760, C_RS23140, C_RS23150, 199310.4.785.peg, C_RS23270, WP_001120806.1, C_RS09405, C_RS09400, WP_000014036.1